Transport, periplasmatic in Salmonella enterica subsp enterica serovar Enteritidis str 561362 1 1 (part 2 of 2)
Subsystem of AGORA2 Salmonella enterica subsp enterica serovar Enteritidis str 561362 1 1, a genome-scale metabolic model of Salmonella enterica subsp enterica serovar Enteritidis str 561362 1 1, version 2.01. It holds 406 reactions.

reaction | equation | compartment | EC | gene rule | PMID
Gly-Cys diffusion extracellular to periplasm | Gly-Cys [extracellular space] ⇌ Gly-Cys [periplasm] | several | - | - | -
Gly-Cys ABC transporter, periplasmatic | ATP [cytosol] + Gly-Cys [periplasm] + H2O [cytosol] → ADP [cytosol] + Gly-Cys [cytosol] + H+ [cytosol] + phosphate [cytosol] | several | - | - | -
Glycerol diffusion extracellular to periplasm | Glycerol [extracellular space] ⇌ Glycerol [periplasm] | several | - | - | -
Glycerol Transport via Channel, periplasmatic | Glycerol [cytosol] ⇌ Glycerol [periplasm] | several | - | - | -
Glycyl-L-glutamine diffusion extracellular to periplasm | Glycyl-L-glutamine [extracellular space] ⇌ Glycyl-L-glutamine [periplasm] | several | - | - | -
Glycyl-L-glutamine transport via ABC system, periplasmatic | ATP [cytosol] + Glycyl-L-glutamine [periplasm] + H2O [cytosol] → ADP [cytosol] + Glycyl-L-glutamine [cytosol] + H+ [cytosol] + phosphate [cytosol] | several | - | - | -
Glycyl-L-glutamate diffusion extracellular to periplasm | Glycyl-L-glutamate [extracellular space] ⇌ Glycyl-L-glutamate [periplasm] | several | - | - | -
Glycyl-L-glutamate transport via ABC system, periplasmatic | ATP [cytosol] + Glycyl-L-glutamate [periplasm] + H2O [cytosol] → ADP [cytosol] + Glycyl-L-glutamate [cytosol] + H+ [cytosol] + phosphate [cytosol] | several | - | - | -
Glycylleucine diffusion extracellular to periplasm | Glycylleucine [extracellular space] ⇌ Glycylleucine [periplasm] | several | - | - | -
Transport of Glycylleucine by the Apical Pept1 Amino Acid Transporters, periplasmatic | Glycylleucine [periplasm] + H+ [periplasm] → Glycylleucine [cytosol] + H+ [cytosol] | several | - | - | -
Glycyl-L-methionine diffusion extracellular to periplasm | Glycyl-L-methionine [extracellular space] ⇌ Glycyl-L-methionine [periplasm] | several | - | - | -
Glycyl-L-methionine transport via ABC system, periplasmatic | ATP [cytosol] + Glycyl-L-methionine [periplasm] + H2O [cytosol] → ADP [cytosol] + Glycyl-L-methionine [cytosol] + H+ [cytosol] + phosphate [cytosol] | several | - | - | -
Glycylphenylalanine diffusion extracellular to periplasm | Glycylphenylalanine [extracellular space] ⇌ Glycylphenylalanine [periplasm] | several | - | - | -
Glycyl-L-phenylalanine transport via ABC system, periplasmatic | ATP [cytosol] + Glycylphenylalanine [periplasm] + H2O [cytosol] → ADP [cytosol] + Glycylphenylalanine [cytosol] + H+ [cytosol] + phosphate [cytosol] | several | - | - | -
Glycylproline diffusion extracellular to periplasm | Glycylproline [extracellular space] ⇌ Glycylproline [periplasm] | several | - | - | -
Glycyl-L-proline transport via ABC system, periplasmatic | ATP [cytosol] + Glycylproline [periplasm] + H2O [cytosol] → ADP [cytosol] + Glycylproline [cytosol] + H+ [cytosol] + phosphate [cytosol] | several | - | - | -
Glycyl-L-tyrosine diffusion extracellular to periplasm | Glycyl-L-tyrosine [extracellular space] ⇌ Glycyl-L-tyrosine [periplasm] | several | - | - | -
Glycyl-L-tyrosine transport via ABC system, periplasmatic | ATP [cytosol] + Glycyl-L-tyrosine [periplasm] + H2O [cytosol] → ADP [cytosol] + Glycyl-L-tyrosine [cytosol] + H+ [cytosol] + phosphate [cytosol] | several | - | - | -
Glycine diffusion extracellular to periplasm | Glycine [extracellular space] ⇌ Glycine [periplasm] | several | - | - | -
Glycine Reversible Transport via Proton Symport, periplasmatic | Glycine [periplasm] + H+ [periplasm] ⇌ Glycine [cytosol] + H+ [cytosol] | several | - | - | -
Water diffusion extracellular to periplasm | H2O [extracellular space] ⇌ H2O [periplasm] | several | - | - | -
H2O Transport via Diffusion, periplasmatic | H2O [periplasm] ⇌ H2O [cytosol] | several | - | - | -
Hydrogen sulfide diffusion extracellular to periplasm | Hydrogen sulfide [extracellular space] ⇌ Hydrogen sulfide [periplasm] | several | - | - | -
h2s transport (diffusion), periplasmatic | Hydrogen sulfide [periplasm] ⇌ Hydrogen sulfide [cytosol] | several | - | - | -
Hexadecanoate (n-C16:0) diffusion extracellular to periplasm | Hexadecanoate (n-C16:0) [extracellular space] ⇌ Hexadecanoate (n-C16:0) [periplasm] | several | - | - | -
Hexadecanoate transport via proton symport, periplasmatic | H+ [periplasm] + Hexadecanoate (n-C16:0) [periplasm] → H+ [cytosol] + Hexadecanoate (n-C16:0) [cytosol] | several | - | - | -
Mercury (Hg+2) ABC transporter, periplasmatic | ATP [cytosol] + H2O [cytosol] + Hg2+ [cytosol] → ADP [cytosol] + H+ [cytosol] + Hg2+ [periplasm] + phosphate [cytosol] | several | - | - | -
Hg2+ diffusion extracellular to periplasm | Hg2+ [extracellular space] ⇌ Hg2+ [periplasm] | several | - | - | -
L-histidine diffusion extracellular to periplasm | L-histidine [extracellular space] ⇌ L-histidine [periplasm] | several | - | - | -
Transport of L-Histidine by Y+ Transporter, periplasmatic | L-histidine [cytosol] ⇌ L-histidine [periplasm] | several | - | - | -
L-histidine transport via ABC system, periplasmatic | ATP [cytosol] + H2O [cytosol] + L-histidine [periplasm] → ADP [cytosol] + H+ [cytosol] + L-histidine [cytosol] + phosphate [cytosol] | several | 3.6.3.21 | - | -
L histidine transport in via proton symport, periplasmatic | H+ [periplasm] + L-histidine [periplasm] → H+ [cytosol] + L-histidine [cytosol] | several | - | - | -
Hypoxanthine diffusion extracellular to periplasm | Hypoxanthine [extracellular space] ⇌ Hypoxanthine [periplasm] | several | - | - | -
Hypoxanthine Transport, periplasmatic | Hypoxanthine [periplasm] ⇌ Hypoxanthine [cytosol] | several | - | - | -
proton diffusion extracellular to periplasm | H+ [extracellular space] ⇌ H+ [periplasm] | several | - | - | -
L-Idonate diffusion extracellular to periplasm | L-Idonate [extracellular space] ⇌ L-Idonate [periplasm] | several | - | - | -
L-idonate transport via proton symport, reversible, periplasmatic | H+ [periplasm] + L-Idonate [periplasm] ⇌ H+ [cytosol] + L-Idonate [cytosol] | several | 3.6.3 | - | -
L-isoleucine diffusion extracellular to periplasm | L-isoleucine [extracellular space] ⇌ L-isoleucine [periplasm] | several | - | - | -
L-isoleucine transport via ABC system, periplasmatic | ATP [cytosol] + H2O [cytosol] + L-isoleucine [periplasm] → ADP [cytosol] + H+ [cytosol] + L-isoleucine [cytosol] + phosphate [cytosol] | several | - | - | -
L-isoleucine reversible transport via proton symport, periplasmatic | H+ [periplasm] + L-isoleucine [periplasm] ⇌ H+ [cytosol] + L-isoleucine [cytosol] | several | - | - | -
Isoniazid diffusion extracellular to periplasm | Isoniazid [extracellular space] ⇌ Isoniazid [periplasm] | several | - | - | -
Isoniazid permease, periplasmatic | Isoniazid [periplasm] ⇌ Isoniazid [cytosol] | several | - | - | -
potassium diffusion extracellular to periplasm | potassium [extracellular space] ⇌ potassium [periplasm] | several | - | - | -
potassium transport via uniport reversible (facilitated diffusion), periplasmatic | potassium [periplasm] ⇌ potassium [cytosol] | several | - | - | -
potassium proton antiporter irreversible, periplasmatic | H+ [periplasm] + potassium [cytosol] → H+ [cytosol] + potassium [periplasm] | several | - | - | -
D-lactate diffusion extracellular to periplasm | D-lactate [extracellular space] ⇌ D-lactate [periplasm] | several | - | - | -
D-Lactate Transport via Proton Symport, periplasmatic | H+ [periplasm] + D-lactate [periplasm] ⇌ H+ [cytosol] + D-lactate [cytosol] | several | - | - | -
L-lactate diffusion extracellular to periplasm | L-lactate [extracellular space] ⇌ L-lactate [periplasm] | several | - | - | -
L-Lactate Reversible Transport via Proton Symport, periplasmatic | H+ [periplasm] + L-lactate [periplasm] ⇌ H+ [cytosol] + L-lactate [cytosol] | several | - | - | -
L-leucine diffusion extracellular to periplasm | L-leucine [extracellular space] ⇌ L-leucine [periplasm] | several | - | - | -
L-leucine transport via ABC system, periplasmatic | ATP [cytosol] + H2O [cytosol] + L-leucine [periplasm] → ADP [cytosol] + H+ [cytosol] + L-leucine [cytosol] + phosphate [cytosol] | several | - | - | -
L-leucine reversible transport via proton symport, periplasmatic | H+ [periplasm] + L-leucine [periplasm] ⇌ H+ [cytosol] + L-leucine [cytosol] | several | - | - | -
Maltohexaose diffusion extracellular to periplasm | Maltohexaose [extracellular space] ⇌ Maltohexaose [periplasm] | several | - | - | -
maltohexaose transport via ABC system, periplasmatic | ATP [cytosol] + H2O [cytosol] + Maltohexaose [periplasm] → ADP [cytosol] + H+ [cytosol] + Maltohexaose [cytosol] + phosphate [cytosol] | several | - | - | -
maltotriose diffusion extracellular to periplasm | maltotriose [extracellular space] ⇌ maltotriose [periplasm] | several | - | - | -
Maltotriose transport via ABC system, periplasmatic | ATP [cytosol] + H2O [cytosol] + maltotriose [periplasm] → ADP [cytosol] + H+ [cytosol] + maltotriose [cytosol] + phosphate [cytosol] | several | 3.6.3 | - | -
Maltose diffusion extracellular to periplasm | Maltose [extracellular space] ⇌ Maltose [periplasm] | several | - | - | -
maltose transport via ABC system, periplasmatic | ATP [cytosol] + H2O [cytosol] + Maltose [periplasm] → ADP [cytosol] + H+ [cytosol] + Maltose [cytosol] + phosphate [cytosol] | several | 3.6.3.19 | - | -
maltose transport via PEP:Pyr PTS, periplasmatic | Maltose [periplasm] + Phosphoenolpyruvate [cytosol] → Maltose 6-phosphate [cytosol] + Pyruvate [cytosol] | several | - | - | -
(S)-malate(2-) diffusion extracellular to periplasm | L-malate [extracellular space] ⇌ L-malate [periplasm] | several | - | - | -
na1[c]/malate symporter, periplasmatic | L-malate [periplasm] + Sodium [periplasm] ⇌ L-malate [cytosol] + Sodium [cytosol] | several | - | - | -
L-malate reversible transport via proton symport, periplasmatic | H+ [periplasm] + L-malate [periplasm] ⇌ H+ [cytosol] + L-malate [cytosol] | several | - | - | -
Malate transport via proton symport (2 H), periplasmatic | 2 H+ [periplasm] + L-malate [periplasm] → 2 H+ [cytosol] + L-malate [cytosol] | several | - | - | -
D-Mannose 6-phosphate diffusion extracellular to periplasm | D-Mannose 6-phosphate [extracellular space] ⇌ D-Mannose 6-phosphate [periplasm] | several | - | - | -
Mannose-6-phosphate transport via phosphate antiport, periplasmatic | D-Mannose 6-phosphate [periplasm] + 2 phosphate [cytosol] → D-Mannose 6-phosphate [cytosol] + 2 phosphate [periplasm] | several | - | - | -
mannotriose (beta-1,4) diffusion extracellular to periplasm | mannotriose (beta-1,4) [extracellular space] ⇌ mannotriose (beta-1,4) [periplasm] | several | - | - | -
mannotriose transport via ABC transporter, periplasmatic | ATP [cytosol] + H2O [cytosol] + mannotriose (beta-1,4) [periplasm] → ADP [cytosol] + H+ [cytosol] + mannotriose (beta-1,4) [cytosol] + phosphate [cytosol] | several | - | - | -
D-Mannose diffusion extracellular to periplasm | D-Mannose [extracellular space] ⇌ D-Mannose [periplasm] | several | - | - | -
mannose transport via ABC transporter, periplasmatic | ATP [cytosol] + H2O [cytosol] + D-Mannose [periplasm] → ADP [cytosol] + H+ [cytosol] + D-Mannose [cytosol] + phosphate [cytosol] | several | - | - | -
D-mannose transport via PEP:Pyr PTS, periplasmatic | D-Mannose [periplasm] + Phosphoenolpyruvate [cytosol] → D-Mannose 6-phosphate [cytosol] + Pyruvate [cytosol] | several | - | - | -
Melibiose diffusion extracellular to periplasm | Melibiose [extracellular space] ⇌ Melibiose [periplasm] | several | - | - | -
melibiose transport via ABC system (import), periplasmatic | ATP [cytosol] + H2O [cytosol] + Melibiose [periplasm] → ADP [cytosol] + H+ [cytosol] + Melibiose [cytosol] + phosphate [cytosol] | several | - | - | -
Melibiose transport in via symport, reversible, periplasmatic | H+ [periplasm] + Melibiose [periplasm] ⇌ H+ [cytosol] + Melibiose [cytosol] | several | - | - | -
methanol diffusion extracellular to periplasm | methanol [extracellular space] ⇌ methanol [periplasm] | several | - | - | -
Methanol Diffusion, periplasmatic | methanol [periplasm] ⇌ methanol [cytosol] | several | - | - | -
L-methionyl-L-alanine diffusion extracellular to periplasm | L-methionyl-L-alanine [extracellular space] ⇌ L-methionyl-L-alanine [periplasm] | several | - | - | -
L-methionyl-L-alanine transport via ABC system, periplasmatic | ATP [cytosol] + H2O [cytosol] + L-methionyl-L-alanine [periplasm] → ADP [cytosol] + H+ [cytosol] + L-methionyl-L-alanine [cytosol] + phosphate [cytosol] | several | - | - | -
L-methionine-R-sulfoxide diffusion extracellular to periplasm | L-methionine-R-sulfoxide [extracellular space] ⇌ L-methionine-R-sulfoxide [periplasm] | several | - | - | -
L-methionine R-oxide transport via ABC system, periplasmatic | ATP [cytosol] + H2O [cytosol] + L-methionine-R-sulfoxide [periplasm] → ADP [cytosol] + H+ [cytosol] + L-methionine-R-sulfoxide [cytosol] + phosphate [cytosol] | several | - | - | -
L-Methionine Sulfoxide diffusion extracellular to periplasm | L-Methionine Sulfoxide [extracellular space] ⇌ L-Methionine Sulfoxide [periplasm] | several | - | - | -
L-methionine S-oxide transport via ABC system, periplasmatic | ATP [cytosol] + H2O [cytosol] + L-Methionine Sulfoxide [periplasm] → ADP [cytosol] + H+ [cytosol] + L-Methionine Sulfoxide [cytosol] + phosphate [cytosol] | several | - | - | -
D-Methionine diffusion extracellular to periplasm | D-Methionine [extracellular space] ⇌ D-Methionine [periplasm] | several | - | - | -
D-methionine transport via ABC system, periplasmatic | ATP [cytosol] + H2O [cytosol] + D-Methionine [periplasm] → ADP [cytosol] + H+ [cytosol] + D-Methionine [cytosol] + phosphate [cytosol] | several | - | - | -
L-methionine diffusion extracellular to periplasm | L-methionine [extracellular space] ⇌ L-methionine [periplasm] | several | - | - | -
L-methionine transport via ABC system, periplasmatic | ATP [cytosol] + H2O [cytosol] + L-methionine [periplasm] → ADP [cytosol] + H+ [cytosol] + L-methionine [cytosol] + phosphate [cytosol] | several | - | - | -
magnesium diffusion extracellular to periplasm | magnesium [extracellular space] ⇌ magnesium [periplasm] | several | - | - | -
magnesium transport via ABC system, periplasmatic | ATP [cytosol] + H2O [cytosol] + magnesium [periplasm] → ADP [cytosol] + H+ [cytosol] + magnesium [cytosol] + phosphate [cytosol] | several | - | - | -
magnesium transport in/out via permease (no H+), periplasmatic | magnesium [cytosol] ⇌ magnesium [periplasm] | several | - | - | -
Menaquinone Secretion/ Uptake (Menaquinone 8), periplasmatic | Menaquinone 8 [cytosol] ⇌ Menaquinone 8 [periplasm] | several | - | - | -
Menaquinone 8 diffusion extracellular to periplasm | Menaquinone 8 [extracellular space] ⇌ Menaquinone 8 [periplasm] | several | - | - | -
Mn2+ diffusion extracellular to periplasm | Mn2+ [extracellular space] ⇌ Mn2+ [periplasm] | several | - | - | -
manganese transport via ABC system, periplasmatic | ATP [cytosol] + H2O [cytosol] + Mn2+ [periplasm] → ADP [cytosol] + H+ [cytosol] + Mn2+ [cytosol] + phosphate [cytosol] | several | - | - | -
manganese transport in via proton symport, periplasmatic | H+ [periplasm] + Mn2+ [periplasm] → H+ [cytosol] + Mn2+ [cytosol] | several | - | - | -
D-Mannitol diffusion extracellular to periplasm | D-Mannitol [extracellular space] ⇌ D-Mannitol [periplasm] | several | - | - | -
mannitol transport via PEP:Pyr PTS, periplasmatic | D-Mannitol [periplasm] + Phosphoenolpyruvate [cytosol] → D-Mannitol 1-phosphate [cytosol] + Pyruvate [cytosol] | several | - | - | -
Sodium diffusion extracellular to periplasm | Sodium [extracellular space] ⇌ Sodium [periplasm] | several | - | - | -
sodium transport out via proton antiport, periplasmatic | H+ [periplasm] + Sodium [cytosol] → H+ [cytosol] + Sodium [periplasm] | several | - | - | -
Nitrosochloramphenicol diffusion extracellular to periplasm | Nitrosochloramphenicol [extracellular space] ⇌ Nitrosochloramphenicol [periplasm] | several | - | - | -
Transport of Ammonium ion, periplasmatic | Ammonium [periplasm] ⇌ Ammonium [cytosol] | several | - | - | -
Ammonium diffusion extracellular to periplasm | Ammonium [extracellular space] ⇌ Ammonium [periplasm] | several | - | - | -
nickel diffusion extracellular to periplasm | nickel [extracellular space] ⇌ nickel [periplasm] | several | - | - | -
nickel transport via ABC system, periplasmatic | ATP [cytosol] + H2O [cytosol] + nickel [periplasm] → ADP [cytosol] + H+ [cytosol] + nickel [cytosol] + phosphate [cytosol] | several | - | - | -
NMN diffusion extracellular to periplasm | NMN [extracellular space] ⇌ NMN [periplasm] | several | - | - | -
NMN permease, periplasmatic | NMN [periplasm] → NMN [cytosol] | several | - | - | -
Nitrite diffusion extracellular to periplasm | Nitrite [extracellular space] ⇌ Nitrite [periplasm] | several | - | - | -
nitrite transport in via proton symport, irreversible, periplasmatic | H+ [periplasm] + Nitrite [periplasm] → H+ [cytosol] + Nitrite [cytosol] | several | - | - | -
nitrate transport in via nitrite antiport, periplasmatic | Nitrite [cytosol] + Nitrate [periplasm] → Nitrite [periplasm] + Nitrate [cytosol] | several | - | - | -
Nitrate diffusion extracellular to periplasm | Nitrate [extracellular space] ⇌ Nitrate [periplasm] | several | - | - | -
nitrate transport in via proton symport, periplasmatic | H+ [periplasm] + Nitrate [periplasm] → H+ [cytosol] + Nitrate [cytosol] | several | - | - | -
Nitrazepam, Benzalin, Neozepam diffusion extracellular to periplasm | Nitrazepam, Benzalin, Neozepam [extracellular space] ⇌ Nitrazepam, Benzalin, Neozepam [periplasm] | several | - | - | -
O2 transport in via diffusion, periplasmatic | O2 [periplasm] → O2 [cytosol] | several | - | - | -
O2 diffusion extracellular to periplasm | O2 [extracellular space] ⇌ O2 [periplasm] | several | - | - | -
Oxaloacetate diffusion extracellular to periplasm | Oxaloacetate [extracellular space] ⇌ Oxaloacetate [periplasm] | several | 5.3.2.2 | - | -
Oxaloacetate transport in via proton symport reversible, periplasmatic | H+ [periplasm] + Oxaloacetate [periplasm] ⇌ H+ [cytosol] + Oxaloacetate [cytosol] | several | - | - | -
octadecanoate (n-C18:0) diffusion extracellular to periplasm | octadecanoate (n-C18:0) [extracellular space] ⇌ octadecanoate (n-C18:0) [periplasm] | several | - | - | -
Octadecanoate transport via proton symport, periplasmatic | H+ [periplasm] + octadecanoate (n-C18:0) [periplasm] → H+ [cytosol] + octadecanoate (n-C18:0) [cytosol] | several | - | - | -
Oxalate secretion by diffusion, periplasmatic | oxalate(2-) [cytosol] → oxalate(2-) [periplasm] | several | - | - | -
oxalate(2-) diffusion extracellular to periplasm | oxalate(2-) [extracellular space] ⇌ oxalate(2-) [periplasm] | several | - | - | -
Lead diffusion extracellular to periplasm | Lead [extracellular space] ⇌ Lead [periplasm] | several | - | - | -
Lead (Pb+2) ABC transporter, periplasmatic | ATP [cytosol] + H2O [cytosol] + Lead [cytosol] → ADP [cytosol] + H+ [cytosol] + Lead [periplasm] + phosphate [cytosol] | several | - | - | -
p-Cresol diffusion extracellular to periplasm | p-Cresol [extracellular space] ⇌ p-Cresol [periplasm] | several | - | - | -
p-cresol transport via proton symport, periplasmatic | H+ [periplasm] + p-Cresol [periplasm] ⇌ H+ [cytosol] + p-Cresol [cytosol] | several | - | - | -
Protoheme diffusion extracellular to periplasm | Protoheme [extracellular space] ⇌ Protoheme [periplasm] | several | - | - | -
Heme transport via ABC system, periplasmatic | ATP [cytosol] + H2O [cytosol] + Protoheme [periplasm] → ADP [cytosol] + H+ [cytosol] + Protoheme [cytosol] + phosphate [cytosol] | several | - | - | -
L-phenylalanine diffusion extracellular to periplasm | L-phenylalanine [extracellular space] ⇌ L-phenylalanine [periplasm] | several | - | - | -
L-phenylalanine transport via proton symport, periplasmatic | H+ [periplasm] + L-phenylalanine [periplasm] → H+ [cytosol] + L-phenylalanine [cytosol] | several | - | - | -
Transport of L-Phenylalanine  via Diffusion, periplasmatic | L-phenylalanine [periplasm] ⇌ L-phenylalanine [cytosol] | several | - | - | -
Pimelate diffusion extracellular to periplasm | Pimelate [extracellular space] ⇌ Pimelate [periplasm] | several | - | - | -
pimelate transport via diffusion, reversible, periplasmatic | Pimelate [periplasm] ⇌ Pimelate [cytosol] | several | - | - | -
phosphate transport via ABC system, periplasmatic | ATP [cytosol] + H2O [cytosol] + phosphate [periplasm] → ADP [cytosol] + H+ [cytosol] + 2 phosphate [cytosol] | several | - | - | -
PIt6b irreversible, periplasmatic | H+ [periplasm] + phosphate [periplasm] → H+ [cytosol] + phosphate [cytosol] | several | - | - | -
PIt7ir, periplasmatic | 3 Sodium [periplasm] + phosphate [periplasm] → 3 Sodium [cytosol] + phosphate [cytosol] | several | - | - | -
hydrogenphosphate diffusion extracellular to periplasm | phosphate [extracellular space] ⇌ phosphate [periplasm] | several | - | - | -
(R)-Pantothenate diffusion extracellular to periplasm | (R)-Pantothenate [extracellular space] ⇌ (R)-Pantothenate [periplasm] | several | - | - | -
Pantothenate sodium symporter, periplasmatic | Sodium [periplasm] + (R)-Pantothenate [periplasm] → Sodium [cytosol] + (R)-Pantothenate [cytosol] | several | - | - | -
Propionate transport via proton symport reversible, periplasmatic | H+ [cytosol] + Propionate [cytosol] ⇌ H+ [periplasm] + Propionate [periplasm] | several | - | - | -
propionate diffusion extracellular to periplasm | Propionate [extracellular space] ⇌ Propionate [periplasm] | several | - | - | -
Diphosphate export via proton symport, periplasmatic | H+ [cytosol] + Diphosphate [cytosol] → H+ [periplasm] + Diphosphate [periplasm] | several | - | - | -
Diphosphate diffusion extracellular to periplasm | Diphosphate [extracellular space] ⇌ Diphosphate [periplasm] | several | - | - | -
Phenylpropanoate diffusion extracellular to periplasm | Phenylpropanoate [extracellular space] ⇌ Phenylpropanoate [periplasm] | several | - | - | -
3-phenylpropionate transport via proton symport, reversible, periplasmatic | H+ [periplasm] + Phenylpropanoate [periplasm] ⇌ H+ [cytosol] + Phenylpropanoate [cytosol] | several | - | - | -
L-proline diffusion extracellular to periplasm | L-proline [extracellular space] ⇌ L-proline [periplasm] | several | - | - | -
Transport of Proline via Pat4, periplasmatic | L-proline [periplasm] ⇌ L-proline [cytosol] | several | - | - | -
L-proline transport via ABC system, periplasmatic | ATP [cytosol] + H2O [cytosol] + L-proline [periplasm] → ADP [cytosol] + H+ [cytosol] + phosphate [cytosol] + L-proline [cytosol] | several | - | - | -
L proline transport in via proton symport, periplasmatic | H+ [periplasm] + L-proline [periplasm] → H+ [cytosol] + L-proline [cytosol] | several | - | - | -
Na+/Proline-L Symporter, periplasmatic | Sodium [periplasm] + L-proline [periplasm] → Sodium [cytosol] + L-proline [cytosol] | several | - | - | -
Putrescine diffusion extracellular to periplasm | Putrescine [extracellular space] ⇌ Putrescine [periplasm] | several | - | - | -
Putrescine-ABC transport, periplasmatic | ATP [cytosol] + H2O [cytosol] + Putrescine [periplasm] → ADP [cytosol] + H+ [cytosol] + phosphate [cytosol] + Putrescine [cytosol] | several | 3.6.3.31 | - | -
putrescine transport in via proton symport, periplasmatic | H+ [periplasm] + Putrescine [periplasm] → H+ [cytosol] + Putrescine [cytosol] | several | - | - | -
pyruvate diffusion extracellular to periplasm | Pyruvate [extracellular space] ⇌ Pyruvate [periplasm] | several | - | - | -
Riboflavin diffusion extracellular to periplasm | Riboflavin [extracellular space] ⇌ Riboflavin [periplasm] | several | - | - | -
riboflavin transport in via proton symport reversible, periplasmatic | H+ [periplasm] + Riboflavin [periplasm] ⇌ H+ [cytosol] + Riboflavin [cytosol] | several | - | - | -
D-ribose diffusion extracellular to periplasm | D-ribose [extracellular space] ⇌ D-ribose [periplasm] | several | - | - | -
D-ribose transport via ABC system, periplasmatic | ATP [cytosol] + H2O [cytosol] + D-ribose [periplasm] → ADP [cytosol] + H+ [cytosol] + phosphate [cytosol] + D-ribose [cytosol] | several | 3.6.3.17 | - | -
D-ribose transport out via ABC system, periplasmatic | ATP [cytosol] + H2O [cytosol] + D-ribose [cytosol] → ADP [cytosol] + H+ [cytosol] + phosphate [cytosol] + D-ribose [periplasm] | several | - | - | -
L-Rhamnose diffusion extracellular to periplasm | L-Rhamnose [extracellular space] ⇌ L-Rhamnose [periplasm] | several | - | - | -
L-rhamnose transport via proton symport, periplasmatic | H+ [periplasm] + L-Rhamnose [periplasm] ⇌ H+ [cytosol] + L-Rhamnose [cytosol] | several | - | - | -
Salicin diffusion extracellular to periplasm | Salicin [extracellular space] ⇌ Salicin [periplasm] | several | - | - | -
salicin transport via PEP:Pyr PTS, periplasmatic | Phosphoenolpyruvate [cytosol] + Salicin [periplasm] → Pyruvate [cytosol] + Salicin 6-phosphate [cytosol] | several | - | - | -
D-glucitol diffusion extracellular to periplasm | D-glucitol [extracellular space] ⇌ D-glucitol [periplasm] | several | - | - | -
D sorbitol transport via PEPPyr PTS, periplasmatic | Phosphoenolpyruvate [cytosol] + D-glucitol [periplasm] → Pyruvate [cytosol] + D-Sorbitol 6-phosphate [cytosol] | several | - | - | -
D sorbitol transport in via proton symport, periplasmatic | H+ [periplasm] + D-glucitol [periplasm] ⇌ H+ [cytosol] + D-glucitol [cytosol] | several | - | - | -
selenite diffusion extracellular to periplasm | selenite [extracellular space] ⇌ selenite [periplasm] | several | - | - | -
selenate diffusion extracellular to periplasm | selenate [extracellular space] ⇌ selenate [periplasm] | several | - | - | -
D-serine diffusion extracellular to periplasm | D-serine [extracellular space] ⇌ D-serine [periplasm] | several | - | - | -
d_Serine transport via proton symport, periplasmatic | H+ [periplasm] + D-serine [periplasm] ⇌ H+ [cytosol] + D-serine [cytosol] | several | - | - | -
L-serine diffusion extracellular to periplasm | L-serine [extracellular space] ⇌ L-serine [periplasm] | several | - | - | -
Major Facilitator (Mfs) Tcdb:2.A.18.8.1, periplasmatic | H+ [periplasm] + L-serine [periplasm] → H+ [cytosol] + L-serine [cytosol] | several | - | - | -
Major Facilitator (Mfs) Tcdb:2.A.1.44.1, periplasmatic | L-serine [periplasm] ⇌ L-serine [cytosol] | several | - | - | -
Siroheme diffusion extracellular to periplasm | Siroheme [extracellular space] ⇌ Siroheme [periplasm] | several | - | - | -
Siroheme transport via ABC system, periplasmatic | ATP [cytosol] + H2O [cytosol] + Siroheme [periplasm] → ADP [cytosol] + H+ [cytosol] + phosphate [cytosol] + Siroheme [cytosol] | several | - | - | -
sulfate diffusion extracellular to periplasm | sulfate [extracellular space] ⇌ sulfate [periplasm] | several | - | - | -
sulfate transport via ABC system, periplasmatic | ATP [cytosol] + H2O [cytosol] + sulfate [periplasm] → ADP [cytosol] + H+ [cytosol] + phosphate [cytosol] + sulfate [cytosol] | several | 3.6.3.25 | - | -
Spermidine diffusion extracellular to periplasm | Spermidine [extracellular space] ⇌ Spermidine [periplasm] | several | - | - | -
spermidine transport via ABC system, periplasmatic | ATP [cytosol] + H2O [cytosol] + Spermidine [periplasm] → ADP [cytosol] + H+ [cytosol] + phosphate [cytosol] + Spermidine [cytosol] | several | 3.6.3.31 | - | -
Sucrose diffusion extracellular to periplasm | Sucrose [extracellular space] ⇌ Sucrose [periplasm] | several | - | - | -
sucrose transport via PEP:Pyr PTS, periplasmatic | Phosphoenolpyruvate [cytosol] + Sucrose [periplasm] → Pyruvate [cytosol] + Sucrose 6-phosphate [cytosol] | several | - | - | -
Thiamin diffusion extracellular to periplasm | Thiamin [extracellular space] ⇌ Thiamin [periplasm] | several | - | - | -
thiamine transport via ABC system, periplasmatic | ATP [cytosol] + H2O [cytosol] + Thiamin [periplasm] → ADP [cytosol] + H+ [cytosol] + phosphate [cytosol] + Thiamin [cytosol] | several | - | - | -
L-threonine diffusion extracellular to periplasm | L-threonine [extracellular space] ⇌ L-threonine [periplasm] | several | - | - | -
L-threonine reversible transport via proton symport, periplasmatic | H+ [periplasm] + L-threonine [periplasm] ⇌ H+ [cytosol] + L-threonine [cytosol] | several | - | - | -
Trimethylamine N-oxide diffusion extracellular to periplasm | Trimethylamine N-oxide [extracellular space] ⇌ Trimethylamine N-oxide [periplasm] | several | - | - | -
trimethylamine diffusion extracellular to periplasm | trimethylamine [extracellular space] ⇌ trimethylamine [periplasm] | several | - | - | -
Trehalose diffusion extracellular to periplasm | Trehalose [extracellular space] ⇌ Trehalose [periplasm] | several | - | - | -
trehalose transport via PEP:Pyr PTS, periplasmatic | Phosphoenolpyruvate [cytosol] + Trehalose [periplasm] → Pyruvate [cytosol] + alpha,alpha-Trehalose 6-phosphate [cytosol] | several | 2.7.1.69 | - | -
L-tryptophan diffusion extracellular to periplasm | L-tryptophan [extracellular space] ⇌ L-tryptophan [periplasm] | several | - | - | -
L-tryptophan reversible transport via proton symport, periplasmatic | H+ [periplasm] + L-tryptophan [periplasm] ⇌ H+ [cytosol] + L-tryptophan [cytosol] | several | - | - | -
thiosulfate(2-) diffusion extracellular to periplasm | thiosulfate(2-) [extracellular space] ⇌ thiosulfate(2-) [periplasm] | several | - | - | -
thiosulfate transport via ABC system, periplasmatic | ATP [cytosol] + H2O [cytosol] + thiosulfate(2-) [periplasm] → ADP [cytosol] + H+ [cytosol] + phosphate [cytosol] + thiosulfate(2-) [cytosol] | several | 3.6.3.25 | - | -
tetradecanoate (n-C14:0) diffusion extracellular to periplasm | tetradecanoate (n-C14:0) [extracellular space] ⇌ tetradecanoate (n-C14:0) [periplasm] | several | - | - | -
Tetradecanoate transport via proton symport, periplasmatic | H+ [periplasm] + tetradecanoate (n-C14:0) [periplasm] → H+ [cytosol] + tetradecanoate (n-C14:0) [cytosol] | several | - | - | -
L-tyrosine diffusion extracellular to periplasm | L-tyrosine [extracellular space] ⇌ L-tyrosine [periplasm] | several | - | - | -
L-tyrosine reversible transport via proton symport, periplasmatic | H+ [periplasm] + L-tyrosine [periplasm] ⇌ H+ [cytosol] + L-tyrosine [cytosol] | several | - | - | -
uracil diffusion extracellular to periplasm | uracil [extracellular space] ⇌ uracil [periplasm] | several | - | - | -
uracil transport in via proton symport, periplasmatic | H+ [periplasm] + uracil [periplasm] → H+ [cytosol] + uracil [cytosol] | several | - | - | -
L-valine diffusion extracellular to periplasm | L-valine [extracellular space] ⇌ L-valine [periplasm] | several | - | - | -
L-valine transport via ABC system, periplasmatic | ATP [cytosol] + H2O [cytosol] + L-valine [periplasm] → ADP [cytosol] + H+ [cytosol] + phosphate [cytosol] + L-valine [cytosol] | several | - | - | -
L-valine reversible transport via proton symport, periplasmatic | H+ [periplasm] + L-valine [periplasm] ⇌ H+ [cytosol] + L-valine [cytosol] | several | - | - | -
Xanthine diffusion extracellular to periplasm | Xanthine [extracellular space] ⇌ Xanthine [periplasm] | several | - | - | -
xanthine transport in via proton symport, periplasmatic | H+ [periplasm] + Xanthine [periplasm] → H+ [cytosol] + Xanthine [cytosol] | several | - | - | -
xanthosine diffusion extracellular to periplasm | xanthosine [extracellular space] ⇌ xanthosine [periplasm] | several | - | - | -
Xanthosine transport via proton symport (periplasm), periplasmatic | H+ [periplasm] + xanthosine [periplasm] ⇌ H+ [cytosol] + xanthosine [cytosol] | several | - | - | -
aldehydo-D-xylose diffusion extracellular to periplasm | aldehydo-D-xylose [extracellular space] ⇌ aldehydo-D-xylose [periplasm] | several | - | - | -
D-xylose transport via ABC system, periplasmatic | ATP [cytosol] + H2O [cytosol] + aldehydo-D-xylose [periplasm] → ADP [cytosol] + H+ [cytosol] + phosphate [cytosol] + aldehydo-D-xylose [cytosol] | several | - | - | -
D-Xylose Reversible Transport, periplasmatic | aldehydo-D-xylose [periplasm] ⇌ aldehydo-D-xylose [cytosol] | several | - | - | -
Zinc diffusion extracellular to periplasm | Zinc [extracellular space] ⇌ Zinc [periplasm] | several | - | - | -
zinc transport via ABC system, periplasmatic | ATP [cytosol] + H2O [cytosol] + Zinc [periplasm] → ADP [cytosol] + H+ [cytosol] + phosphate [cytosol] + Zinc [cytosol] | several | 3.6.3.5 | - | -